Cardiolipin Biosynthesis CL(18:1(11Z)/18:0/18:1(11Z)/18:1(11Z)) (SMP0028500, PW029377)

Organism: Homo sapiens
Category: Metabolite Pathway / Metabolic

Summary:
Cardiolipin (CL) is an important component of the inner mitochondrial membrane where it constitutes about 20% of the total lipid composition. It is essential for the optimal function of numerous enzymes that are involved in mitochondrial energy metabolism. (Wikipedia) Cardiolipin biosynthesis occurs mainly in the mitochondria, but there also exists an alternative synthesis route for CDP-diacylglycerol that takes place in the endoplasmic reticulum. This second route may supplement this pathway. All membrane-localized enzymes are coloured dark green in the image. First, dihydroxyacetone phosphate (or glycerone phosphate) from glycolysis is used by the cytosolic enzyme glycerol-3-phosphate dehydrogenase [NAD(+)] to synthesize sn-glycerol 3-phosphate. Second, the mitochondrial outer membrane enzyme glycerol-3-phosphate acyltransferase esterifies an acyl-group to the sn-1 position of sn-glycerol 3-phosphate to form 1-acyl-sn-glycerol 3-phosphate (lysophosphatidic acid or LPA). Third, the enzyme 1-acyl-sn-glycerol-3-phosphate acyltransferase converts LPA into phosphatidic acid (PA or 1,2-diacyl-sn-glycerol 3-phosphate) by esterifying an acyl-group to the sn-2 position of the glycerol backbone. PA is then transferred to the inner mitochondrial membrane to continue cardiolipin synthesis. Fourth, magnesium-dependent phosphatidate cytidylyltransferase catalyzes the conversion of PA into CDP-diacylglycerol. Fifth, CDP-diacylglycerol--glycerol-3-phosphate 3-phosphatidyltransferase synthesizes phosphatidylglycerophosphate (PGP). Sixth, phosphatidylglycerophosphatase and protein-tyrosine phosphatase dephosphorylates PGP to form phosphatidylglycerol (PG). Last, cardiolipin synthase catalyzes the synthesis of cardiolipin by transferring a phosphatidyl group from a second CDP-diacylglycerol to PG. It requires a divalent metal cation cofactor.

Proteins:
Phosphatidate cytidylyltransferase 2 (CDS2, O95674); Cardiolipin synthase (CRLS1, Q9UJA2); CDP-diacylglycerol--glycerol-3-phosphate 3-phosphatidyltransferase, mitochondrial (PGS1, Q32NB8); Glycerol-3-phosphate acyltransferase 1, mitochondrial (GPAM, Q9HCL2); Glycerol-3-phosphate dehydrogenase [NAD(+)], cytoplasmic (GPD1, P21695); Phosphatidylglycerophosphatase and protein-tyrosine phosphatase 1 (PTPMT1, Q8WUK0); 1-acyl-sn-glycerol-3-phosphate acyltransferase epsilon (AGPAT5, Q9NUQ2)

Metabolites:
CDP-DG(18:1(11Z)/18:0); CDP-DG(18:1(11Z)/18:1(11Z)); CL(18:1(11Z)/18:0/18:1(11Z)/18:1(11Z)); Coenzyme A; Cytidine monophosphate; Cytidine triphosphate; Dihydroxyacetone phosphate; Glycerol 3-phosphate; Hydrogen Ion; LPA(18:1(11Z)/0:0); NAD; NADH; PA(18:1(11Z)/18:0); PG(18:1(11Z)/18:0); PGP(18:1(11Z)/18:0); Phosphate; Pyrophosphate; Stearoyl-CoA; Water; cis-Vaccenoyl-CoA

Steps:
1. NADH + Dihydroxyacetone phosphate + Hydrogen Ion => NAD + Glycerol 3-phosphate; enzyme: Glycerol-3-phosphate dehydrogenase [NAD(+)], cytoplasmic (GPD1)
2. Glycerol 3-phosphate + cis-Vaccenoyl-CoA => Coenzyme A + LPA(18:1(11Z)/0:0); enzyme: Glycerol-3-phosphate acyltransferase 1, mitochondrial (GPAM)
3. Stearoyl-CoA + LPA(18:1(11Z)/0:0) => Coenzyme A + PA(18:1(11Z)/18:0); enzyme: 1-acyl-sn-glycerol-3-phosphate acyltransferase epsilon (AGPAT5)
4. Cytidine triphosphate + PA(18:1(11Z)/18:0) => CDP-DG(18:1(11Z)/18:0) + Pyrophosphate; enzyme: Phosphatidate cytidylyltransferase 2 (CDS2); EC 2.7.7.41
5. CDP-DG(18:1(11Z)/18:0) + Glycerol 3-phosphate => Cytidine monophosphate + PGP(18:1(11Z)/18:0); enzyme: CDP-diacylglycerol--glycerol-3-phosphate 3-phosphatidyltransferase, mitochondrial (PGS1); EC 2.7.8.5
6. Water + PGP(18:1(11Z)/18:0) => Phosphate + PG(18:1(11Z)/18:0); enzyme: Phosphatidylglycerophosphatase and protein-tyrosine phosphatase 1 (PTPMT1)
7. CDP-DG(18:1(11Z)/18:1(11Z)) + PG(18:1(11Z)/18:0) => Cytidine monophosphate + CL(18:1(11Z)/18:0/18:1(11Z)/18:1(11Z)); enzyme: Cardiolipin synthase (CRLS1)

Linked pathways:
Glycolysis via Dihydroxyacetone phosphate

References:
PMID 16678169, PMID 21173190, PMID 22409430, PMID 18238778, PMID 16460752, PMID 24549054, PMID 7772607, PMID 14702039, PMID 17974005